De Novo Triacylglycerol Biosynthesis TG(20:0/22:4(7Z,10Z,13Z,16Z)/20:0) (PW154573)

Organism: Bos taurus
Category: Metabolic
Propagated by homology from PW020169

Description:
A triglyceride (TG, triacylglycerol, TAG, or triacylglyceride) is an ester derived from glycerol and three fatty acids. Triglycerides are the main constituents of body fat in humans and other animals, as well as vegetable fat. They are also present in the blood to enable the bidirectional transference of adipose fat and blood glucose from the liver, and are a major component of human skin oils. (Wikipedia) De novo biosynthesis of triglycerides is also known as the phosphatidic acid pathway, and it is mainly associated with the liver and adipose tissue. All membrane-localized enzymes are coloured dark green in the image. First, dihydroxyacetone phosphate (or glycerone phosphate) from glycolysis is used by the cytosolic enzyme glycerol-3-phosphate dehydrogenase [NAD(+)] to synthesize sn-glycerol 3-phosphate. Second, the mitochondrial outer membrane enzyme glycerol-3-phosphate acyltransferase esterifies an acyl-group to the sn-1 position of sn-glycerol 3-phosphate to form 1-acyl-sn-glycerol 3-phosphate (lysophosphatidic acid or LPA). The next three steps are localized to the endoplasmic reticulum membrane. The enzyme 1-acyl-sn-glycerol-3-phosphate acyltransferase converts LPA into phosphatidic acid (1,2-diacyl-sn-glycerol 3-phosphate) by esterifying an acyl-group to the sn-2 position of the glycerol backbone. Next, magnesium-dependent phosphatidate phosphatase catalyzes the conversion of phosphatidic acid into diacylglycerol. Last, the enzyme diacylglycerol O-acyltransferase synthesizes triacylglycerol from diacylglycerol and a fatty acyl-CoA.

Reactions among these elements:
1. Dihydroxyacetone phosphate + NADH => Glycerol 3-phosphate + NAD; catalysed by Glycerol-3-phosphate dehydrogenase [NAD(+)], cytoplasmic (GPD1)
2. Eicosanoyl-CoA + Glycerol 3-phosphate => Coenzyme A + LysoPA(20:0/0:0); catalysed by Glycerol-3-phosphate acyltransferase (GNPAT)
3. LysoPA(20:0/0:0) + Adrenoyl-CoA => Coenzyme A + PA(20:0/22:4(7Z,10Z,13Z,16Z)); catalysed by 1-Acyl-sn-glycerol-3-phosphate acyltransferase (AGPAT1)
4. PA(20:0/22:4(7Z,10Z,13Z,16Z)) + Water => DG(20:0/22:4(7Z,10Z,13Z,16Z)/0:0) + Phosphate; catalysed by Phosphatidate phosphatase
5. DG(20:0/22:4(7Z,10Z,13Z,16Z)/0:0) + Eicosanoyl-CoA => TG(20:0/22:4(7Z,10Z,13Z,16Z)/20:0) + Coenzyme A; catalysed by Diacylglycerol O-acyltransferase

Proteins:
Glycerol-3-phosphate dehydrogenase [NAD(+)], cytoplasmic (GPD1, Q5EA88)

Metabolites:
Adrenoyl-CoA; Coenzyme A; DG(20:0/22:4(7Z,10Z,13Z,16Z)/0:0); Dihydroxyacetone phosphate; Eicosanoyl-CoA; Glycerol 3-phosphate; Hydrogen Ion; LysoPA(20:0/0:0); NAD; NADH; PA(20:0/22:4(7Z,10Z,13Z,16Z)); Phosphate; TG(20:0/22:4(7Z,10Z,13Z,16Z)/20:0); Water